Purine metabolism in Thermoanaerobacterium xylanolyticum (strain ATCC 49914 / DSM 7097 / LX-11)
Subsystem of Path2Models BMID000000141681, a genome-scale metabolic model of Thermoanaerobacterium xylanolyticum (strain ATCC 49914 / DSM 7097 / LX-11). It holds 78 reactions and 47 genes.
The model assigns no subsystems; reactions are grouped by the KEGG pathway of their KEGG reaction, so a group may be only a fragment of its pathway. Arrows are two-way because the pipeline did not curate directions.

1. ATP:pyruvate 2-O-phosphotransferase, EC 2.7.1.40
   pyruvate + ATP <=> H(+) + ADP + phosphoenolpyruvate  (intracellular)
   Genes: Thexy_0635 or Thexy_1697

2. GTP:pyruvate 2-O-phosphotransferase, EC 2.7.1.40
   H(+) + pyruvate + GTP <=> H(+) + GDP(2-) + phosphoenolpyruvate  (intracellular)
   Genes: Thexy_0635 or Thexy_1697

3. 2'-Deoxyguanosine 5'-diphosphate:oxidized-thioredoxin 2'-oxidoreductase, EC 1.17.4.1
   thioredoxin + GDP(2-) <=> thioredoxin disulfide + H2O + dGDP  (intracellular)
   Genes: Thexy_0288

4. ATP:dGMP phosphotransferase, EC 2.7.4.12, 2.7.4.8
   dGDP + ADP <=> ATP + dGMP(2-)  (intracellular)
   Genes: Thexy_1397

5. 2'-Deoxyguanosine 5'-monophosphate phosphohydrolase, EC 3.1.3.2, 3.1.3.31, 3.1.3.5, 3.1.3.6, 3.6.1.11
   H2O + dGMP(2-) <=> 2'-deoxyguanosine + phosphate  (intracellular)
   Genes: Thexy_1231

6. Deoxyguanosine:orthophosphate ribosyltransferase, EC 2.4.2.1, 2.4.2.4
   guanine + 2-deoxy-alpha-D-ribose 1-phosphate(2-) <=> 2'-deoxyguanosine + phosphate  (intracellular)
   Genes: Thexy_0828

7. dGTP triphosphohydrolase, EC 3.1.5.1
   H2O + dGTP(3-) <=> H(+) + triphosphate(4-) + 2'-deoxyguanosine  (intracellular)
   Genes: Thexy_0822

8. ATP:deoxyguanosine 5'-phosphotransferase, EC 2.7.1.113, 2.7.1.74
   H(+) + dGMP(2-) + ADP <=> ATP + 2'-deoxyguanosine  (intracellular)
   Genes: Thexy_1231

9. 2'-Deoxyguanosine 5'-triphosphate diphosphohydrolase, EC 3.5.4.25, 3.6.1.-, 3.6.1.19, 3.6.1.23, 3.6.1.55, 3.6.1.56
   H2O + dGTP(3-) <=> H(+) + diphosphate(3-) + dGMP(2-)  (intracellular)
   Genes: Thexy_0743

10. 5-phosphoribosylamine:diphosphate phospho-alpha-D-ribosyltransferase (glutamate-amidating), EC 2.4.2.14
   H2O + L-glutamine zwitterion + 5-phosphoribosyl diphosphate <=> diphosphate(3-) + 5-phosphonato-D-ribosylaminium(1-) + L-glutamate  (intracellular)
   Genes: Thexy_0711

11. Xanthosine-5'-phosphate:L-glutamine amido-ligase (AMP-forming), EC 6.3.4.1, 6.3.5.2
   H2O + 5'-xanthylate(2-) + ATP + L-glutamine zwitterion <=> 2 H(+) + diphosphate(3-) + GMP(3-) + AMP + L-glutamate  (intracellular)
   Genes: Thexy_0707

12. 5'-Phosphoribosylformylglycinamide:L-glutamine amido-ligase (ADP-forming), EC 6.3.5.3
   H2O + ATP + L-glutamine zwitterion + N(2)-formyl-N(1)-(5-phospho-D-ribosyl)glycinamide(2-) <=> H(+) + 2-(Formamido)-N1-(5-prime-phosphoribosyl)acetamidine + ADP + L-glutamate + phosphate  (intracellular)
   Genes: Thexy_1132

13. 2-(Formamido)-N1-(5-phosphoribosyl)acetamidine cyclo-ligase (ADP-forming), EC 6.3.3.1
   H(+) + ATP + 2-(Formamido)-N1-(5-prime-phosphoribosyl)acetamidine <=> H(+) + 5-amino-1-(5-phosphonato-D-ribosyl)imidazol-3-ium + ADP + phosphate  (intracellular)
   Genes: Thexy_0712

14. Xanthosine-5'-phosphate:ammonia ligase (AMP-forming), EC 6.3.4.1, 6.3.5.2
   2 H(+) + diphosphate(3-) + GMP(3-) + AMP <=> NH4(+) + 5'-xanthylate(2-) + ATP  (intracellular)
   Genes: Thexy_0707

15. ATP:carbamate phosphotransferase, EC 2.7.2.2
   2 H(+) + carbamoyl phosphate(2-) + ADP <=> CO(2) + NH4(+) + ATP  (intracellular)
   Genes: Thexy_0176 or Thexy_0667

16. IMP:NAD+ oxidoreductase, EC 1.1.1.205
   H(+) + NADH(2-) + 5'-xanthylate(2-) <=> IMP(2-) + H2O + NAD(+)  (intracellular)
   Genes: Thexy_0706

17. IMP:L-aspartate ligase (GDP-forming), EC 6.3.4.4
   H(+) + IMP(2-) + L-aspartate(1-) + GTP <=> 2 H(+) + GDP(2-) + N(6)-(1,2-dicarboxylatoethyl)-AMP(4-) + phosphate  (intracellular)
   Genes: Thexy_2375

18. N6-(1,2-dicarboxyethyl)AMP AMP-lyase (fumarate-forming), EC 4.3.2.2
   AMP + fumarate(2-) <=> N(6)-(1,2-dicarboxylatoethyl)-AMP(4-)  (intracellular)
   Genes: Thexy_1255

19. ATP:GMP phosphotransferase, EC 2.7.4.8
   H(+) + GMP(3-) + ATP <=> GDP(2-) + ADP  (intracellular)
   Genes: Thexy_1397

20. polyribonucleotide:phosphate guanylyltransferase, EC 2.7.7.8
   A 3'-phosphopolynucleotide + phosphate <=> GDP(2-) + A 3'-phosphopolynucleotide  (intracellular)
   Genes: Thexy_1280

21. polyribonucleotide:phosphate adenylyltransferase, EC 2.7.7.8
   A 3'-phosphopolynucleotide + phosphate <=> A 3'-phosphopolynucleotide + ADP  (intracellular)
   Genes: Thexy_1280

22. ATP:polynucleotide adenylyltransferase, EC 2.7.7.19, 2.7.7.48, 2.7.7.6
   ATP + A 3'-phosphopolynucleotide <=> diphosphate(3-) + A 3'-phosphopolynucleotide  (intracellular)
   Genes: Thexy_0326 or Thexy_0327 or Thexy_0363 or Thexy_1396

23. GTP:RNA guanylyltransferase (DNA-directed), EC 2.7.7.48, 2.7.7.6
   A 3'-phosphopolynucleotide + GTP <=> diphosphate(3-) + A 3'-phosphopolynucleotide  (intracellular)
   Genes: Thexy_0326 or Thexy_0327 or Thexy_0363 or Thexy_1396

24. Deoxyadenosine 5'-triphosphate:DNA deoxynucleotidyltransferase (DNA-directed), EC 2.7.7.7
   diphosphate(3-) + DNA <=> dATP + DNA  (intracellular)
   Genes: Thexy_0002 or Thexy_0046 or Thexy_0077 or Thexy_0632 or Thexy_1291 or Thexy_1525 or Thexy_1599

25. 2'-Deoxyadenosine 5'-triphosphate:oxydized-thioredoxin 2'-oxidoreductase, EC 1.17.4.2
   thioredoxin + ATP <=> thioredoxin disulfide + H2O + dATP  (intracellular)
   Genes: Thexy_0927

26. ATP:dADP phosphotransferase, EC 2.7.4.6
   ATP + dADP <=> dATP + ADP  (intracellular)
   Genes: Thexy_1697 or Thexy_0635

27. dATP:pyruvate 2-O-phosphotransferase, EC 2.7.1.40
   pyruvate + dATP <=> H(+) + dADP + phosphoenolpyruvate  (intracellular)
   Genes: Thexy_0635 or Thexy_1697

28. 2'-Deoxyadenosine 5'-diphosphate:oxidized-thioredoxin 2'-oxidoreductase, EC 1.17.4.1
   thioredoxin + ADP <=> thioredoxin disulfide + H2O + dADP  (intracellular)
   Genes: Thexy_0288

29. ATP:dAMP phosphotransferase, EC 2.7.4.11, 2.7.4.3
   dADP + ADP <=> ATP + dAMP  (intracellular)
   Genes: Thexy_0355

30. 2'-Deoxyadenosine 5'-monophosphate phosphohydrolase, EC 3.1.3.5
   H2O + dAMP <=> 2'-deoxyadenosine + phosphate  (intracellular)
   Genes: Thexy_1231

31. Deoxyadenosine:orthophosphate ribosyltransferase, EC 2.4.2.1, 2.4.2.4
   adenine + 2-deoxy-alpha-D-ribose 1-phosphate(2-) <=> 2'-deoxyadenosine + phosphate  (intracellular)
   Genes: Thexy_0828

32. ATP:deoxyadenosine 5'-phosphotransferase, EC 2.7.1.74, 2.7.1.76
   H(+) + dAMP + ADP <=> ATP + 2'-deoxyadenosine  (intracellular)
   Genes: Thexy_1231

33. 2'-Deoxyguanosine 5'-triphosphate:oxydized-thioredoxin 2'-oxidoreductase, EC 1.17.4.2
   thioredoxin + GTP <=> thioredoxin disulfide + H2O + dGTP(3-)  (intracellular)
   Genes: Thexy_0927

34. ATP:dGDP phosphotransferase, EC 2.7.4.6
   H(+) + ATP + dGDP <=> dGTP(3-) + ADP  (intracellular)
   Genes: Thexy_1697 or Thexy_0635

35. Deoxyguanosine 5'-triphosphate:DNA deoxynucleotidyltransferase (DNA-directed), EC 2.7.7.7
   diphosphate(3-) + DNA <=> dGTP(3-) + DNA  (intracellular)
   Genes: Thexy_0002 or Thexy_0046 or Thexy_0077 or Thexy_0632 or Thexy_1291 or Thexy_1525 or Thexy_1599

36. dGTP:pyruvate 2-O-phosphotransferase, EC 2.7.1.40
   pyruvate + dGTP(3-) <=> H(+) + dGDP + phosphoenolpyruvate  (intracellular)
   Genes: Thexy_0635 or Thexy_1697

37. AMP:diphosphate phospho-D-ribosyltransferase, EC 2.4.2.7, 2.4.2.8
   adenine + 5-phosphoribosyl diphosphate <=> diphosphate(3-) + AMP  (intracellular)
   Genes: Thexy_1417

38. IMP:diphosphate phospho-D-ribosyltransferase, EC 2.4.2.8
   hypoxanthine + 5-phosphoribosyl diphosphate <=> diphosphate(3-) + IMP(2-)  (intracellular)
   Genes: Thexy_0258

39. Inosine 5'-monophosphate phosphohydrolase, EC 3.1.3.1, 3.1.3.31, 3.1.3.5
   inosine + phosphate <=> IMP(2-) + H2O  (intracellular)
   Genes: Thexy_1231

40. Inosine 5'-triphosphate pyrophosphohydrolase, EC 3.6.1.-, 3.6.1.19, 3.6.1.8
   H2O + ITP(3-) <=> H(+) + diphosphate(3-) + IMP(2-)  (intracellular)
   Genes: Thexy_0743

41. IMP 1,2-hydrolase (decyclizing), EC 2.1.2.3, 3.5.4.10
   IMP(2-) + H2O <=> 5-formamido-1-(5-phospho-D-ribosyl)imidazole-4-carboxamide(2-)  (intracellular)
   Genes: Thexy_0714

42. 10-Formyltetrahydrofolate:5'-phosphoribosyl-5-amino-4-imidazolecarboxamide formyltransferase, EC 2.1.2.3
   10-formyltetrahydrofolate(2-) + 5-amino-1-(5-phospho-D-ribosyl)imidazole-4-carboxamide(2-) <=> 5-formamido-1-(5-phospho-D-ribosyl)imidazole-4-carboxamide(2-) + (6S)-5,6,7,8-tetrahydrofolate  (intracellular)
   Genes: Thexy_0714 or Thexy_0263 or Thexy_0713

43. 5-formaminoimidazole-4-carboxamide-1-beta-D-ribofuranosyl 5'-monophosphate synthetase, EC 6.3.4.-
   ATP + 5-amino-1-(5-phospho-D-ribosyl)imidazole-4-carboxamide(2-) + formate <=> 5-formamido-1-(5-phospho-D-ribosyl)imidazole-4-carboxamide(2-) + ADP + phosphate  (intracellular)
   Genes: Thexy_0714

44. 10-Formyltetrahydrofolate:5'-phosphoribosylglycinamide formyltransferase, EC 2.1.2.2
   H(+) + N(2)-formyl-N(1)-(5-phospho-D-ribosyl)glycinamide(2-) + (6S)-5,6,7,8-tetrahydrofolate <=> 10-formyltetrahydrofolate(2-) + N(1)-(5-phospho-D-ribosyl)glycinamide(1-)  (intracellular)
   Genes: Thexy_0713 or Thexy_0263 or Thexy_0714

45. 5-Phospho-D-ribosylamine:glycine ligase (ADP-forming), EC 6.3.4.13
   H(+) + N(1)-(5-phospho-D-ribosyl)glycinamide(1-) + ADP + phosphate <=> glycine + ATP + 5-phosphonato-D-ribosylaminium(1-)  (intracellular)
   Genes: Thexy_0715

46. 5-Formiminotetrahydrofolate:glycine N-formiminotransferase, EC 2.1.2.4
   glycine + 5-formimidoyltetrahydrofolate(2-) <=> N-formimidoylglycine zwitterion + (6S)-5,6,7,8-tetrahydrofolate  (intracellular)
   Genes: Thexy_1941

47. 5'-Inosinate phosphoribohydrolase, EC 3.2.2.12
   hypoxanthine + D-ribose 5-phosphate <=> IMP(2-) + H2O  (intracellular)
   Genes: Thexy_0258

48. XMP:pyrophosphate phosphoribosyltransferase, EC 2.4.2.22, 2.4.2.8
   9H-xanthine + 5-phosphoribosyl diphosphate <=> diphosphate(3-) + 5'-xanthylate(2-)  (intracellular)
   Genes: Thexy_0258

49. GMP:diphosphate 5-phospho-alpha-D-ribosyltransferase, EC 2.4.2.22, 2.4.2.7, 2.4.2.8
   guanine + 5-phosphoribosyl diphosphate <=> diphosphate(3-) + GMP(3-)  (intracellular)
   Genes: Thexy_0258 or Thexy_1417

50. Guanosine 5'-monophosphate phosphohydrolase, EC 3.1.3.1, 3.1.3.2, 3.1.3.25, 3.1.3.31, 3.1.3.5, 3.1.3.6, 3.6.1.11
   guanosine + phosphate <=> GMP(3-) + H2O  (intracellular)
   Genes: Thexy_1231

51. GTP diphosphohydrolase (diphosphate-forming), EC 3.5.4.25, 3.6.1.19, 3.6.1.55, 3.6.1.8, 3.6.1.9
   H2O + GTP <=> H(+) + diphosphate(3-) + GMP(3-)  (intracellular)
   Genes: Thexy_0743

52. XTP pyrophosphohydrolase, EC 3.6.1.-, 3.6.1.19
   H(+) + diphosphate(3-) + 5'-xanthylate(2-) <=> XTP(3-) + H2O  (intracellular)
   Genes: Thexy_0743

53. 2'-Deoxyinosine-5'-triphosphate pyrophosphohydrolase, EC 3.6.1.-, 3.6.1.19
   dITP + H2O <=> H(+) + diphosphate(3-) + dIMP  (intracellular)
   Genes: Thexy_0743

54. 1-(5'-Phosphoribosyl)-5-amino-4-imidazolecarboxamide:pyrophosphate phosphoribosyltransferase, EC 2.4.2.7
   5-phosphoribosyl diphosphate + 5-amino-4-imidazolecarboxyamide <=> diphosphate(3-) + 5-amino-1-(5-phospho-D-ribosyl)imidazole-4-carboxamide(2-)  (intracellular)
   Genes: Thexy_1417

55. 1-(5'-Phosphoribosyl)-5-amino-4-(N-succinocarboxamide)-imidazole AMP-lyase, EC 4.3.2.2
   (2S)-2-[5-amino-1-(5-O-phosphonato-beta-D-ribosyl)imidazole-4-carboxamido]succinate <=> 5-amino-1-(5-phospho-D-ribosyl)imidazole-4-carboxamide(2-) + fumarate(2-)  (intracellular)
   Genes: Thexy_1255

56. Xanthosine 5'-phosphate phosphohydrolase, EC 3.1.3.5
   H2O + 5'-xanthylate(2-) <=> xanthosine + phosphate  (intracellular)
   Genes: Thexy_1231

57. Xanthosine:orthophosphate ribosyltransferase, EC 2.4.2.-, 2.4.2.1
   9H-xanthine + alpha-D-ribose 1-phosphate(2-) <=> xanthosine + phosphate  (intracellular)
   Genes: Thexy_0828

58. ATP:GDP phosphotransferase, EC 2.7.4.6, 2.7.4.8
   H(+) + GTP + ADP <=> ATP + GDP(2-)  (intracellular)
   Genes: Thexy_1697 or Thexy_0635

59. ATP:D-ribose-5-phosphate diphosphotransferase, EC 2.7.6.1
   H(+) + AMP + 5-phosphoribosyl diphosphate <=> ATP + D-ribose 5-phosphate  (intracellular)
   Genes: Thexy_0147

60. D-Ribose 1,5-phosphomutase, EC 5.4.2.2, 5.4.2.7
   alpha-D-ribose 1-phosphate(2-) <=> D-ribose 5-phosphate  (intracellular)
   Genes: Thexy_1933 or Thexy_1711

61. ADP-ribose ribophosphohydrolase, EC 3.6.1.-, 3.6.1.13, 3.6.1.21, 3.6.1.53
   H2O + ADP-D-ribose <=> 2 H(+) + AMP + D-ribose 5-phosphate  (intracellular)
   Genes: Thexy_1202

62. 1-(5-Phosphoribosyl)-5-amino-4-carboxyimidazole:L-aspartate ligase (ADP-forming), EC 6.3.2.6
   H(+) + (2S)-2-[5-amino-1-(5-O-phosphonato-beta-D-ribosyl)imidazole-4-carboxamido]succinate + ADP + phosphate <=> ATP + L-aspartate(1-) + 5-amino-1-(5-phosphonato-D-ribosyl)imidazole-4-carboxylate  (intracellular)
   Genes: Thexy_0710

63. 5-carboxyamino-1-(5-phospho-D-ribosyl)imidazole carboxymutase, EC 5.4.99.18
   5-amino-1-(5-phosphonato-D-ribosyl)imidazole-4-carboxylate <=> 5-carboxylatoamino-1-(5-O-phosphonato-D-ribosyl)imidazole(3-)  (intracellular)
   Genes: Thexy_0709

64. ATP:ADP phosphatransferase, EC 2.4.2.12, 2.7.4.6, 3.6.4.10
   ATP + ADP <=> ATP + ADP  (intracellular)
   Genes: Thexy_1697 or Thexy_0635

65. ATP:AMP phosphotransferase, EC 2.7.4.3
   AMP + ATP <=> 2 ADP  (intracellular)
   Genes: Thexy_0355

66. Deoxyinosine:orthophosphate ribosyltransferase, EC 2.4.2.1, 2.4.2.4
   hypoxanthine + 2-deoxy-alpha-D-ribose 1-phosphate(2-) <=> phosphate + 2'-deoxyinosine  (intracellular)
   Genes: Thexy_0828

67. ATP:IDP phosphotransferase, EC 2.7.4.6
   H(+) + ATP + IDP <=> ITP(3-) + ADP  (intracellular)
   Genes: Thexy_1697

68. guanosine 3'-diphosphate 5'-triphosphate 5'-phosphohydrolase, EC 3.6.1.11, 3.6.1.40
   2 H(+) + guanosine 3',5'-bis(diphosphate) + phosphate <=> H(+) + guanosine 3'-diphosphate 5'-triphosphate + H2O  (intracellular)
   Genes: Thexy_0230

69. ATP:GTP 3'-diphosphotransferase, EC 2.7.6.5
   H(+) + AMP + guanosine 3'-diphosphate 5'-triphosphate <=> ATP + GTP  (intracellular)
   Genes: Thexy_1416

70. 2',3'-Cyclic GMP 3'-nucleotidohydrolase, EC 3.1.4.16
   H2O + 2',3'-cyclic GMP <=> H(+) + 3'-GMP  (intracellular)
   Genes: Thexy_1993

71. 2',3'-Cyclic AMP 3'-nucleotidohydrolase, EC 3.1.4.16
   H2O + 2',3'-cyclic AMP <=> H(+) + 3'-AMP  (intracellular)
   Genes: Thexy_1993

72. ATP:dIDP phosphotransferase, EC 2.7.4.6
   dIDP + ATP <=> dITP + ADP  (intracellular)
   Genes: Thexy_1697

73. ATP:adenosine 5'-phosphotransferase, EC 2.7.1.20, 2.7.1.74
   H(+) + AMP + ADP <=> adenosine + ATP  (intracellular)
   Genes: Thexy_1231

74. Adenosine 5'-monophosphate phosphohydrolase, EC 3.1.3.1, 3.1.3.2, 3.1.3.31, 3.1.3.5, 3.1.3.6, 3.6.1.11, 3.6.1.5, 3.6.1.9
   adenosine + phosphate <=> AMP + H2O  (intracellular)
   Genes: Thexy_1231

75. Adenosine:phosphate alpha-D-ribosyltransferase, EC 2.4.2.1, 2.4.2.28
   adenosine + phosphate <=> adenine + alpha-D-ribose 1-phosphate(2-)  (intracellular)
   Genes: Thexy_0828

76. Adenosine ribohydrolase, EC 3.2.2.1, 3.2.2.7, 3.2.2.8
   H2O + adenosine <=> adenine + beta-D-ribose  (intracellular)
   Genes: Thexy_0828

77. inosine:phosphate alpha-D-ribosyltransferase, EC 2.4.2.1, 2.4.2.15, 2.4.2.44
   hypoxanthine + alpha-D-ribose 1-phosphate(2-) <=> inosine + phosphate  (intracellular)
   Genes: Thexy_0828

78. guanosine:phosphate alpha-D-ribosyltransferase, EC 2.4.2.1, 2.4.2.15
   guanine + alpha-D-ribose 1-phosphate(2-) <=> guanosine + phosphate  (intracellular)
   Genes: Thexy_0828

Genes: Thexy_0635, Thexy_1697, Thexy_0147, Thexy_1933, Thexy_1711, Thexy_0288, Thexy_0711, Thexy_0715, Thexy_0713, Thexy_0263, Thexy_0714, Thexy_0712, Thexy_1255, Thexy_0710, Thexy_1280, Thexy_0326, Thexy_0327, Thexy_0363, Thexy_1396, Thexy_0927, Thexy_0002, Thexy_0046, Thexy_0077, Thexy_0632, Thexy_1291, Thexy_1525, Thexy_1599, Thexy_0355, Thexy_2375, Thexy_1231, Thexy_1417, Thexy_0828, Thexy_0706, Thexy_0707, Thexy_0258, Thexy_1397, Thexy_0230, Thexy_1416, Thexy_1132, Thexy_0743, Thexy_1993, Thexy_0822, Thexy_1202, Thexy_0176, Thexy_0667, Thexy_0709, Thexy_1941